One subsystem of lane121s003968_megahit (franciscozorrilla/soil_auxo), a genome-scale metabolic model of an organism or community that the file does not name: 26 reactions and 21 genes.
The model file names no subsystems; reactions are grouped by the subsystem or pathway that their identifiers have in BiGG, VMH, KEGG or MetaCyc, so a group may be only a fragment of its pathway.

reaction | equation | compartment | EC | gene rule | PMID
Acetylornithine deacetylase | N2-Acetyl-L-ornithine + H2O -> Acetate + L Ornithine | cytosol | 3.5.1.14, 3.5.1.16 | k141_169_flag_1_multi_273_9589_len_79890_43 | -
N6 acetyl LL 2 6 diaminoheptanedioate amidohydrolase | N6 Acetyl LL 2 6 diaminopimelate + H2O <-> LL-2,6-Diaminoheptanedioate + Acetate | cytosol | - | k141_172_flag_0_multi_280_9733_len_876979_305 | -
Ornithine carbamoyltransferase | Carbamoyl phosphate + L Ornithine <-> L-Citrulline + H+ + Phosphate | cytosol | 2.1.3.3 | k141_172_flag_0_multi_280_9733_len_876979_153 | -
Ornithine transacetylase | N2-Acetyl-L-ornithine + L-Glutamate <-> N-Acetyl-L-glutamate + L Ornithine | cytosol | 2.3.1.35 | k141_172_flag_0_multi_280_9733_len_876979_150 | -
Ornithine transaminase | 2-Oxoglutarate + L Ornithine -> L-Glutamate 5-semialdehyde + L-Glutamate | cytosol | 2.6.1.13 | k141_122_flag_0_multi_269_6496_len_158207_13 | -
Acetyl L L diaminopimelate aminotransferase | N Acetyl L 2 amino 6 oxopimelate + L-Glutamate -> N6 Acetyl LL 2 6 diaminopimelate + 2-Oxoglutarate | cytosol | - | k141_172_flag_0_multi_280_9733_len_876979_276 | -
Histidinol phosphate transaminase | L-Glutamate + 3-(Imidazol-4-yl)-2-oxopropyl phosphate <-> 2-Oxoglutarate + L-Histidinol phosphate | cytosol | 2.6.1.9 | k141_114_flag_0_multi_271_9910_len_363351_34 | -
Tetrahydrodipicolinate acetyltransferase | Acetyl-CoA + H2O + 2,3,4,5-Tetrahydrodipicolinate <-> N Acetyl L 2 amino 6 oxopimelate + CoA | cytosol | 2.3.1.-, 2.3.1.89 | k141_172_flag_0_multi_280_9733_len_876979_304 | -
Arginase | L-Arginine + H2O -> L Ornithine + Urea | cytosol | 3.5.3.1 | k141_111_flag_1_multi_291_7251_len_424469_452 | -
Dihydroxy acid dehydratase  2 3 dihydroxy 3 methylpentanoate | (R)-2,3-Dihydroxy-3-methylpentanoate -> R 2 Oxo 3 methylpentanoate + H2O | cytosol | - | k141_148_flag_0_multi_266_9895_len_303459_244 | -
Isoleucine dehydrogenase | H2O + L-Isoleucine + NAD+ <-> R 2 Oxo 3 methylpentanoate + H+ + NADH + Ammonium | cytosol | 1.4.1.20, 1.4.1.9 | k141_172_flag_0_multi_280_9733_len_876979_117 | -
2 3 diketo 5 methylthiopentyl 1 phosphate enolase | 2,3-diketo-5-methylthio-1-phosphopentane <-> 2 hydroxy 3 keto 5 methylthiopentenyl 1 phosphate + H+ | cytosol | 3.1.3.77, 5.3.2.5 | k141_172_flag_0_multi_280_9733_len_876979_247 | -
2 hydroxy 3 keto 5 methylthiopentenyl 1 phosphate phophatase | 2 hydroxy 3 keto 5 methylthiopentenyl 1 phosphate + H2O -> 1 2 dihydroxy 3 keto 5 methylthiopentene + H+ + Phosphate | cytosol | - | k141_172_flag_0_multi_280_9733_len_876979_246 | -
3 hydroxyisobutyryl CoA hydrolase | H2O + S 3 Hydroxyisobutyryl CoA C25H38N7O18P3S -> 3-Hydroxy-2-methylpropanoate + CoA + 2 H+ | cytosol | 3.1.2.4 | - | -
3 hydroxyisobutyrate dehydrogenase | 3-Hydroxy-2-methylpropanoate + NAD+ -> 2-Methyl-3-oxopropanoate + H+ + NADH | cytosol | - | - | -
Imidazolonepropionase | 4-Imidazolone-5-propanoate + H2O -> N-Formimidoyl-L-glutamate | cytosol | 3.5.2.7 | k141_172_flag_0_multi_280_9733_len_876979_727 | -
Formimidoylglutamase | N-Formimidoyl-L-glutamate + H2O -> Formamide + L-Glutamate | cytosol | 3.5.3.8 | k141_172_flag_0_multi_280_9733_len_876979_728 | -
L methionine R oxide reductase  trdrd | L methionine R oxide + Reduced thioredoxin -> H2O + L-Methionine + Oxidized thioredoxin | cytosol | - | - | -
L methionine S oxide reductase  H2O2 | Hydrogen peroxide + L-Methionine -> H2O + L Methionine S oxide | cytosol | - | k141_148_flag_0_multi_266_9895_len_303459_238 | -
L methionine S oxide reductase  trdrd | L Methionine S oxide + Reduced thioredoxin -> H2O + L-Methionine + Oxidized thioredoxin | cytosol | 1.8.4.13, 1.8.4.14 | k141_148_flag_0_multi_266_9895_len_303459_238 | -
Methylmalonate semialdehyde dehydrogenase  acylating | CoA + S Methylmalonate semialdehyde + NAD+ -> CO2 + NADH + Propanoyl-CoA | cytosol | - | k141_172_flag_0_multi_280_9733_len_876979_892 | -
Phosphoribosyl AMP cyclohydrolase | H2O + 1-(5-Phosphoribosyl)-AMP -> 1-(5-Phosphoribosyl)-5-[(5-phosphoribosylamino)methylideneamino]imidazole-4-carboxamide | cytosol | 3.5.4.19 | k141_114_flag_0_multi_271_9910_len_363351_139 | -
Sulfinoalanine decarboxylase | L-Cysteate + H+ -> CO2 + Taurine | cytosol | 4.1.1.15, 4.1.1.29 | - | -
O succinylhomoserine lyase  methanethiol | Methanethiol + O-Succinyl-L-homoserine -> H+ + L-Methionine + Succinate | cytosol | 4.2.99.9 | k141_189_flag_1_multi_289_9910_len_386611_245 | -
Tryptophanase  L cysteine | L-Cysteine + H2O -> Hydrogen sulfide + Ammonium + Pyruvate | cytosol | 4.4.1.1, 4.4.1.28, 4.4.1.8 | k141_189_flag_1_multi_289_9910_len_386611_137 | -
2 keto 4 methylthiobutyrate transamination | 2-keto-4-methylthiobutyrate + L-Aspartate -> L-Methionine + Oxaloacetate | cytosol | - | k141_172_flag_0_multi_280_9733_len_876979_248 | -

Genes: k141_169_flag_1_multi_273_9589_len_79890_43, k141_172_flag_0_multi_280_9733_len_876979_305, k141_172_flag_0_multi_280_9733_len_876979_304, k141_172_flag_0_multi_280_9733_len_876979_276, k141_111_flag_1_multi_291_7251_len_424469_452, k141_148_flag_0_multi_266_9895_len_303459_244, k141_172_flag_0_multi_280_9733_len_876979_247, k141_172_flag_0_multi_280_9733_len_876979_728, k141_172_flag_0_multi_280_9733_len_876979_246, k141_114_flag_0_multi_271_9910_len_363351_34, k141_172_flag_0_multi_280_9733_len_876979_117, k141_172_flag_0_multi_280_9733_len_876979_727, k141_148_flag_0_multi_266_9895_len_303459_238, k141_172_flag_0_multi_280_9733_len_876979_892, k141_172_flag_0_multi_280_9733_len_876979_153, k141_172_flag_0_multi_280_9733_len_876979_150, k141_122_flag_0_multi_269_6496_len_158207_13, k141_114_flag_0_multi_271_9910_len_363351_139, k141_189_flag_1_multi_289_9910_len_386611_245, k141_189_flag_1_multi_289_9910_len_386611_137, k141_172_flag_0_multi_280_9733_len_876979_248

Subsystem: Amino acids and related molecules